Pantothenate and CoA biosynthesis in Lacticaseibacillus paracasei subsp. paracasei Lpp46
Subsystem of Lactobacillus paracasei subsp. paracasei Lpp46 (Tjmoutinho/Lactobacillus), a genome-scale metabolic model of Lacticaseibacillus paracasei subsp. paracasei Lpp46. It holds 11 reactions and 7 genes.
The model file names no subsystems; reactions are grouped by the subsystem or pathway that their identifiers have in BiGG, VMH, KEGG or MetaCyc, so a group may be only a fragment of its pathway.

- CoA + apo-ACP ⇌ Adenosine 3-5-bisphosphate + ACP in the cytosol. CoA:apo-[acyl-carrier-protein] pantetheinephosphotransferase (EC 2.7.8.-, 2.7.8.7), encoded by 1256222_._3_._peg_._1570.
- ATP + PAN ⇌ ADP + H+ + 4-phosphopantothenate in the cytosol. ATP:pantothenate 4'-phosphotransferase (EC 2.7.1.33), encoded by 1256222_._3_._peg_._610 or 1256222_._3_._peg_._610.
- CTP + L-Cysteine + 4-phosphopantothenate → PPi + CMP + 2 H+ + (R)-4'-Phosphopantothenoyl-L-cysteine in the cytosol. (R)-4'-Phosphopantothenate:L-cysteine ligase (EC 6.3.2.5), encoded by 1256222_._3_._peg_._1247.
- ATP + N-Pantothenoylcysteine ⇌ ADP + H+ + (R)-4'-Phosphopantothenoyl-L-cysteine in the cytosol. ATP:pantothenate 4'-phosphotransferase (EC 2.7.1.33), encoded by 1256222_._3_._peg_._610.
- H+ + (R)-4'-Phosphopantothenoyl-L-cysteine → CO2 + Phosphopantetheine in the cytosol. N-[(R)-4'-Phosphopantothenoyl]-L-cysteine carboxy-lyase (EC 4.1.1.36), encoded by 1256222_._3_._peg_._1247 and 1256222_._3_._peg_._1247.
- ATP + Phosphopantetheine ⇌ PPi + Dephospho-CoA in the cytosol. ATP:pantetheine-4'-phosphate adenylyltransferase (EC 2.7.7.3), encoded by 1256222_._3_._peg_._952.
- ATP + Dephospho-CoA → ADP + CoA + H+ in the cytosol. ATP:dephospho-CoA 3'-phosphotransferase (EC 2.7.1.24), encoded by 1256222_._3_._peg_._1326.
- ATP + Pantetheine ⇌ ADP + H+ + Phosphopantetheine in the cytosol. ATP:pantothenate 4'-phosphotransferase (EC 2.7.1.33, 2.7.1.34), encoded by 1256222_._3_._peg_._610.
- ATP + L-Cysteine + 4-phosphopantothenate → PPi + AMP + 2 H+ + (R)-4'-Phosphopantothenoyl-L-cysteine in the cytosol. (R)-4'-Phosphopantothenate:L-cysteine ligase (EC 6.3.2.5, 6.3.2.51), encoded by 1256222_._3_._peg_._1247.
- NADP + Pantoate ⇌ NADPH + H+ + 2-Dehydropantoate in the cytosol. (R)-Pantoate:NADP+ 2-oxidoreductase (EC 1.1.1.169), encoded by 1256222_._3_._peg_._1071 or 1256222_._3_._peg_._1071.
- H2O + 3-Methyl-2-oxobutanoate + 5-10-Methylenetetrahydrofolate ⇌ Tetrahydrofolate + 2-Dehydropantoate in the cytosol. 5,10-Methylenetetrahydrofolate:3-methyl-2-oxobutanoate hydroxymethyltransferase (EC 2.1.2.11), encoded by 1256222_._3_._peg_._1366.